One subsystem of Serinicoccus-marinus (paromita98/RECONSTRUCTION-OF-GENOME-SCALE-METABOLIC-MODEL), a genome-scale metabolic model of Serinicoccus marinus: 20 reactions and 5 genes.

- Succinyl-CoA + L-Homoserine -> CoA + O-Succinyl-L-homoserine in the cytosol. Succinyl-CoA:L-homoserine O-succinyltransferase (EC 2.3.1.46), encoded by NZ_CP043808_1_2850161_2851189. KEGG R01777; MetaNetX MNXR100741.
- H+ + Succinate + Cystathionine <-> L-Cysteine + O-Succinyl-L-homoserine in the cytosol. O-Succinyl-L-homoserine succinate-lyase (adding cysteine) (EC 2.5.1.48), no gene assigned. KEGG R02508; MetaNetX MNXR107552.
- H2O + L-Cysteine -> H+ + Pyruvate + NH3 + H2S in the cytosol. L-Cysteine hydrogen-sulfide-lyase (deaminating; pyruvate-forming) (EC 4.4.1.1, 4.2.1.15), encoded by NZ_CP043808_1_2848723_2850042 or NZ_CP043808_1_2942709_2941543 or NZ_CP043808_1_397214_396249. KEGG R00782; MetaNetX MNXR96994.
- H2O + L-Cystine <-> Pyruvate + NH3 + Thiocysteine in the cytosol. L-Cystine L-Cysteine-lyase (deaminating) (EC 4.4.1.1, 4.2.1.15), encoded by NZ_CP043808_1_2848723_2850042 or NZ_CP043808_1_2942709_2941543 or NZ_CP043808_1_397214_396249. KEGG R02408; MetaNetX MNXR96943.
- H2S + O-Succinyl-L-homoserine <-> Succinate + Homocysteine in the cytosol. O4-succinyl-L-homoserine:hydrogen sulfide S-(3-amino-3-carboxypropyl)transferase (EC 2.5.1.48), no gene assigned. KEGG R01288; MetaNetX MNXR104382.
- Selenocysteine + O-Succinylhomoserine <-> H+ + Succinate + Selenocystathionine in the cytosol. O4-succinyl-L-homoserine:L-selenocysteine Se-(3-amino-3-carboxypropyl)transferase (EC 2.5.1.48), no gene assigned.
- L-Cysteine + O-Succinyl-L-homoserine <-> H+ + Succinate + (2R)-2-azaniumyl-4-{[(2R)-2-azaniumyl-2-carboxylatoethyl]sulfanyl}butanoate in the cytosol. O-Succinyl-L-homoserine succinate-lyase (adding cysteine) (EC 2.5.1.48), no gene assigned.
- H2O + (2R)-2-azaniumyl-4-{[(2R)-2-azaniumyl-2-carboxylatoethyl]sulfanyl}butanoate -> Pyruvate + NH3 + Homocysteine in the cytosol. L-cystathionine L-homocysteine-lyase (deaminating; pyruvate-forming) (EC 4.4.1.13, 4.4.1.6, 4.4.1.8), no gene assigned.
- Homocysteine + 5-Methyltetrahydrofolate -> L-Methionine + Tetrahydrofolate in the cytosol. 5-Methyltetrahydrofolate:L-homocysteine S-methyltransferase (EC 2.1.1.13), encoded by NZ_CP043808_1_2792669_2796247. KEGG R00946; MetaNetX MNXR101481.
- Homocysteine + 5-Methyltetrahydropteroyltri-L-glutamate -> L-Methionine + Tetrahydropteroyltri-L-glutamate in the cytosol. 5-Methyltetrahydropteroyltri-L-glutamate:L-homocysteine S-methyltransferase (EC 2.1.1.14), no gene assigned. KEGG R04405; MetaNetX MNXR101555.
- 5-Methyltetrahydropteroyltri-L-glutamate + Selenohomocysteine <-> Tetrahydropteroyltri-L-glutamate + Selenomethionine in the cytosol. 5-methyltetrahydropteroyltri-L-glutamate:L-selenohomocysteine Se-methyltransferase (EC 2.1.1.13), encoded by NZ_CP043808_1_2792669_2796247.
- H2O + Selenocystathionine -> Pyruvate + NH3 + Selenohomocysteine in the cytosol. Selenocystathionine L-homocysteine-lyase (deaminating) (EC 4.4.1.13, 4.4.1.6, 4.4.1.8), no gene assigned. KEGG R04941; MetaNetX MNXR104316.
- Selenocysteine + O-Acetylhomoserine <-> H+ + Acetate + Selenocystathionine in the cytosol. O-Acetylhomoserine succinate-lyase (adding cysteine) (EC 2.5.1.48), no gene assigned.
- O-Acetyl-L-homoserine + L-Cysteine <-> H+ + Acetate + Cystathionine in the cytosol. O-Acetyl-L-homoserine succinate-lyase (adding cysteine) (EC 2.5.1.48), no gene assigned.
- H2O + Cystathionine -> Pyruvate + NH3 + Homocysteine in the cytosol. Cystathionine L-homocysteine-lyase (deaminating) (EC 4.4.1.13, 4.4.1.6, 4.4.1.8), no gene assigned.
- Selenocysteine + O-Phosphorylhomoserine <-> Phosphate + H+ + Selenocystathionine in the cytosol. O-phosphorylhomoserine:selenocysteine Se-(3-amino-3-carboxypropyl)transferase (EC 2.5.1.48), no gene assigned. KEGG R04944; MetaNetX MNXR109239.
- MTTL + O-Succinyl-L-homoserine -> H+ + L-Methionine + Succinate in the cytosol. O-succinylhomoserine lyase (methanethiol) (EC 2.5.1.48), no gene assigned.
- H2O + H+ + S-Alkyl-L-cysteine -> Pyruvate + NH3 + Alkyl thiol in the cytosol. S-Alkyl-L-cysteine alkylthiol-lyase (deaminating) (EC 4.4.1.13, 4.4.1.6, 4.4.1.8), no gene assigned. KEGG R02953; MetaNetX MNXR107849.
- H2O + H+ + S-Aryl-L-cysteine -> Pyruvate + NH3 + RSH in the cytosol. RS-CH2-CH(NH3+)COO- thiol-lyase (deaminating) (EC 4.4.1.13, 4.4.1.6, 4.4.1.8), no gene assigned. KEGG R03528; MetaNetX MNXR108231.
- O-Phospho-L-homoserine + Selenocysteine -> Phosphate + Selenocystathionine in the cytosol. O-phosphorylhomoserine:selenocysteine Se-(3-amino-3-carboxypropyl)transferase (EC 2.5.1.48), no gene assigned.

Genes: NZ_CP043808_1_2848723_2850042, NZ_CP043808_1_2942709_2941543, NZ_CP043808_1_397214_396249, NZ_CP043808_1_2792669_2796247, NZ_CP043808_1_2850161_2851189

Subsystem: L-methionine biosynthesis I